Beta-alanine metabolism in Acinetobacter baumannii NIPH 80
Subsystem of AGORA2 Acinetobacter baumannii NIPH 80, a genome-scale metabolic model of Acinetobacter baumannii NIPH 80, version 2.01. It holds 5 reactions and 9 genes.

1. Aminobutyraldehyde Dehydrogenase, EC 1.2.1.-, 1.2.1.19, 1.2.1.3
   4-Aminobutanal + H2O + NAD+ => 4-Aminobutanoate + 2 H+ + NADH  (cytosol)
   Genes: (F913_RS18050 or F913_RS12075 or F913_RS20195 or F913_RS22340 or F913_RS19460 or F913_RS13910) or F913_RS19530

2. 4-Aminobutyraldehyde:nad[c]+ oxidoreductase, EC 1.2.1.3
   4-Aminobutanal + H2O + NADP+ <=> 4-Aminobutanoate + 2 H+ + NADPH  (cytosol)
   Genes: F913_RS20195 or F913_RS22340 or F913_RS18050 or F913_RS12075 or F913_RS13910 or F913_RS19460

3. Aspartate 1-Decarboxylase, EC 4.1.1.11, 4.1.1.15
   L-aspartate + H+ => beta-alanine + CO2  (cytosol)
   Genes: 1217629.3.3281.peg

4. B-alanine-pyruvate aminotransferase, EC 2.6.1.18
   beta-alanine + Pyruvate <=> L-alanine + 3-oxopropanoate  (cytosol)
   Genes: F913_RS13270

5. Beta-Aminopropion Aldehyde:NAD+ Oxidoreductase
   beta-Aminopropion aldehyde + H2O + NAD+ => beta-alanine + 2 H+ + NADH  (cytosol)
   Genes: F913_RS20195 or F913_RS22340 or F913_RS18050 or F913_RS12075 or F913_RS13910 or F913_RS19460